One subsystem of output_orthofinder_from_CFT073 (PaulineGHG/aucomana), a genome-scale metabolic model of an organism or community that the file does not name: 3 reactions and 4 genes.

1. Acetate kinase
   ATP + acetate <-> ADP + acetyl phosphate  (cytosol)
   Genes: (LF82_2233) or (LF82_0017)

2. Phosphate acetyltransferase
   phosphate + acetyl-CoA <-> acetyl phosphate + CoA  (cytosol)
   Genes: LF82_1763

3. Pyruvate dehydrogenase (cytochrome)
   pyruvate + CoA + NAD+ -> acetyl-CoA + CO2 + NADH  (cytosol)
   Genes: LF82_1694

Genes: LF82_2233, LF82_0017, LF82_1763, LF82_1694

Subsystem: pyruvate fermentation to acetate II